SRR9205559.asm1 (Gibbons-Lab/2021_microbiome_course_data): Nicotinate and nicotinamide metabolism
Organism: an organism or community that the file does not name
3 reactions and 3 genes.
The model file names no subsystems; reactions are grouped by the subsystem or pathway that their identifiers have in BiGG, VMH, KEGG or MetaCyc, so a group may be only a fragment of its pathway.

1. L-aspartate oxidase, EC 1.4.1.21
   L-Aspartate + NAD+ => 2 H+ + Iminoaspartate + NADH  (cytosol)
   Genes: k141_31_55 or k141_95_89

2. L-aspartate oxidase, EC 1.4.1.21
   L-Aspartate + NADP+ => 2 H+ + Iminoaspartate + NADPH  (cytosol)
   Genes: k141_31_55 or k141_95_89

3. NAPRTase (rev), EC 2.4.2.11
   H+ + Nicotinate + 5-Phospho-alpha-D-ribose 1-diphosphate <=> Nicotinate D-ribonucleotide + Diphosphate  (cytosol)
   Genes: k141_104_10

Genes: k141_31_55, k141_95_89, k141_104_10